A KEGG organism pathway
Organism: Brucella abortus S19 (Prokaryotes > Bacteria > Alphaproteobacteria > Brucella)
Genes are placed on KEGG's reference pathway by orthology. The organism may not use every step.

Reaction sequence 1
1) Pyruvate => (S)-2-Acetolactate. (S)-2-Acetolactate + CO2 <=> 2 Pyruvate (R00226, EC 2.2.1.6). Catalysed by acetolactate synthase I/II/III large subunit: BAbS19_I13160, BAbS19_II02750; acetolactate synthase I/III small subunit: BAbS19_I13150.
2) (S)-2-Acetolactate <=> 3-Hydroxy-3-methyl-2-oxobutanoic acid (R05071, EC 1.1.1.86). Catalysed by ketol-acid reductoisomerase: BAbS19_I13070.
3) 3-Hydroxy-3-methyl-2-oxobutanoic acid => (R)-2,3-Dihydroxy-3-methylbutanoate. (R)-2,3-Dihydroxy-3-methylbutanoate + NADP+ <=> 3-Hydroxy-3-methyl-2-oxobutanoic acid + NADPH + H+ (R04440, EC 1.1.1.86). Catalysed by ketol-acid reductoisomerase: BAbS19_I13070.
Alternative to steps 2-3: (S)-2-Acetolactate => (R)-2,3-Dihydroxy-3-methylbutanoate. (R)-2,3-Dihydroxy-3-methylbutanoate + NADP+ <=> (S)-2-Acetolactate + NADPH + H+ (R04439, EC 1.1.1.86). Catalysed by ketol-acid reductoisomerase: BAbS19_I13070.
4) (R)-2,3-Dihydroxy-3-methylbutanoate => 3-Methyl-2-oxobutanoic acid. (R)-2,3-Dihydroxy-3-methylbutanoate <=> 3-Methyl-2-oxobutanoic acid + H2O (R04441, EC 4.2.1.9). Catalysed by dihydroxy-acid dehydratase: BAbS19_I00910.
5) 3-Methyl-2-oxobutanoic acid <=> L-Valine. L-Valine + 2-Oxoglutarate <=> 3-Methyl-2-oxobutanoic acid + L-Glutamate (R01214, EC 2.6.1.42). Catalysed by branched-chain amino acid aminotransferase: BAbS19_II05380.
6) New starting compound: 2-Oxobutanoate => (S)-2-Aceto-2-hydroxybutanoate. Pyruvate + 2-Oxobutanoate <=> (S)-2-Aceto-2-hydroxybutanoate + CO2 (R08648, EC 2.2.1.6). Catalysed by acetolactate synthase I/II/III large subunit: BAbS19_I13160, BAbS19_II02750; acetolactate synthase I/III small subunit: BAbS19_I13150.
7) (S)-2-Aceto-2-hydroxybutanoate <=> (R)-3-Hydroxy-3-methyl-2-oxopentanoate (R05069, EC 1.1.1.86). Catalysed by ketol-acid reductoisomerase: BAbS19_I13070.
8) (R)-3-Hydroxy-3-methyl-2-oxopentanoate => (R)-2,3-Dihydroxy-3-methylpentanoate. (R)-2,3-Dihydroxy-3-methylpentanoate + NADP+ <=> (R)-3-Hydroxy-3-methyl-2-oxopentanoate + NADPH + H+ (R05068, EC 1.1.1.86). Catalysed by ketol-acid reductoisomerase: BAbS19_I13070.
9) (R)-2,3-Dihydroxy-3-methylpentanoate => (S)-3-Methyl-2-oxopentanoic acid. (R)-2,3-Dihydroxy-3-methylpentanoate <=> (S)-3-Methyl-2-oxopentanoic acid + H2O (R05070, EC 4.2.1.9). Catalysed by dihydroxy-acid dehydratase: BAbS19_I00910.
10) (S)-3-Methyl-2-oxopentanoic acid <=> L-Isoleucine. L-Isoleucine + 2-Oxoglutarate <=> (S)-3-Methyl-2-oxopentanoic acid + L-Glutamate (R02199, EC 2.6.1.42). Catalysed by branched-chain amino acid aminotransferase: BAbS19_II05380.

Reaction sequence 2
1) L-Aspartate => 4-Phospho-L-aspartate. ATP + L-Aspartate <=> ADP + 4-Phospho-L-aspartate (R00480, EC 2.7.2.4). Catalysed by aspartate kinase: BAbS19_I17540.
2) 4-Phospho-L-aspartate => L-Aspartate 4-semialdehyde. L-Aspartate 4-semialdehyde + Orthophosphate + NADP+ <=> 4-Phospho-L-aspartate + NADPH + H+ (R02291, EC 1.2.1.11). Catalysed by aspartate-semialdehyde dehydrogenase: BAbS19_II03300.
3) L-Aspartate 4-semialdehyde => (2S,4S)-4-Hydroxy-2,3,4,5-tetrahydrodipicolinate. L-Aspartate 4-semialdehyde + Pyruvate <=> (2S,4S)-4-Hydroxy-2,3,4,5-tetrahydrodipicolinate + H2O (R10147, EC 4.3.3.7). Catalysed by 4-hydroxy-tetrahydrodipicolinate synthase: BAbS19_I06230, BAbS19_II07550.
4) (2S,4S)-4-Hydroxy-2,3,4,5-tetrahydrodipicolinate => 2,3,4,5-Tetrahydrodipicolinate. 2,3,4,5-Tetrahydrodipicolinate + NAD+ + H2O <=> (2S,4S)-4-Hydroxy-2,3,4,5-tetrahydrodipicolinate + NADH + H+ (R04198, EC 1.17.1.8). Catalysed by 4-hydroxy-tetrahydrodipicolinate reductase: BAbS19_II09380. Alternatively: 2,3,4,5-Tetrahydrodipicolinate + NADP+ + H2O <=> (2S,4S)-4-Hydroxy-2,3,4,5-tetrahydrodipicolinate + NADPH + H+ (R04199, EC 1.17.1.8). Catalysed by 4-hydroxy-tetrahydrodipicolinate reductase: BAbS19_II09380.
5) 2,3,4,5-Tetrahydrodipicolinate => N-Succinyl-2-L-amino-6-oxoheptanedioate. Succinyl-CoA + 2,3,4,5-Tetrahydrodipicolinate + H2O <=> CoA + N-Succinyl-2-L-amino-6-oxoheptanedioate (R04365, EC 2.3.1.117). Catalysed by 2,3,4,5-tetrahydropyridine-2,6-dicarboxylate N-succinyltransferase: BAbS19_II09170.
6) N-Succinyl-2-L-amino-6-oxoheptanedioate => N-Succinyl-LL-2,6-diaminoheptanedioate. N-Succinyl-LL-2,6-diaminoheptanedioate + 2-Oxoglutarate <=> N-Succinyl-2-L-amino-6-oxoheptanedioate + L-Glutamate (R04475, EC 2.6.1.17). Catalysed by acetylornithine/N-succinyldiaminopimelate aminotransferase: BAbS19_I03010.
7) N-Succinyl-LL-2,6-diaminoheptanedioate => LL-2,6-Diaminoheptanedioate. N-Succinyl-LL-2,6-diaminoheptanedioate + H2O <=> Succinate + LL-2,6-Diaminoheptanedioate (R02734, EC 3.5.1.18). Catalysed by succinyl-diaminopimelate desuccinylase: BAbS19_II09190.
8) LL-2,6-Diaminoheptanedioate <=> meso-2,6-Diaminoheptanedioate (R02735, EC 5.1.1.7). Catalysed by diaminopimelate epimerase: BAbS19_I18120.
9) meso-2,6-Diaminoheptanedioate => L-Lysine. meso-2,6-Diaminoheptanedioate <=> L-Lysine + CO2 (R00451, EC 4.1.1.20). Catalysed by diaminopimelate decarboxylase: BAbS19_I18620.

Reaction sequence 3
1) 5-Phospho-alpha-D-ribose 1-diphosphate => 1-(5-Phospho-D-ribosyl)-ATP. 1-(5-Phospho-D-ribosyl)-ATP + Diphosphate <=> ATP + 5-Phospho-alpha-D-ribose 1-diphosphate (R01071, EC 2.4.2.17). Catalysed by ATP phosphoribosyltransferase: BAbS19_II01740; ATP phosphoribosyltransferase regulatory subunit: BAbS19_II01730.
2) 1-(5-Phospho-D-ribosyl)-ATP => Phosphoribosyl-AMP. 1-(5-Phospho-D-ribosyl)-ATP + H2O <=> Phosphoribosyl-AMP + Diphosphate (R04035, EC 3.6.1.31). Catalysed by phosphoribosyl-ATP pyrophosphohydrolase: BAbS19_I19550.
3) Phosphoribosyl-AMP => 5-(5-Phospho-D-ribosylaminoformimino)-1-(5-phosphoribosyl)-imidazole-4-carboxamide. Phosphoribosyl-AMP + H2O <=> 5-(5-Phospho-D-ribosylaminoformimino)-1-(5-phosphoribosyl)-imidazole-4-carboxamide (R04037, EC 3.5.4.19). Catalysed by phosphoribosyl-AMP cyclohydrolase: BAbS19_I10190.
4) 5-(5-Phospho-D-ribosylaminoformimino)-1-(5-phosphoribosyl)-imidazole-4-carboxamide <=> N-(5'-Phospho-D-1'-ribulosylformimino)-5-amino-1-(5''-phospho-D-ribosyl)-4-imidazolecarboxamide (R04640, EC 5.3.1.16). Catalysed by phosphoribosylformimino-5-aminoimidazole carboxamide ribotide isomerase: BAbS19_I19530.
5) N-(5'-Phospho-D-1'-ribulosylformimino)-5-amino-1-(5''-phospho-D-ribosyl)-4-imidazolecarboxamide => D-erythro-1-(Imidazol-4-yl)glycerol 3-phosphate. N-(5'-Phospho-D-1'-ribulosylformimino)-5-amino-1-(5''-phospho-D-ribosyl)-4-imidazolecarboxamide + L-Glutamine <=> D-erythro-1-(Imidazol-4-yl)glycerol 3-phosphate + 1-(5'-Phosphoribosyl)-5-amino-4-imidazolecarboxamide + L-Glutamate (R04558, EC 4.3.2.10). Catalysed by imidazole glycerol-phosphate synthase subunit HisF: BAbS19_I19540; imidazole glycerol-phosphate synthase subunit HisH: BAbS19_I19520.
6) D-erythro-1-(Imidazol-4-yl)glycerol 3-phosphate => 3-(Imidazol-4-yl)-2-oxopropyl phosphate. D-erythro-1-(Imidazol-4-yl)glycerol 3-phosphate <=> 3-(Imidazol-4-yl)-2-oxopropyl phosphate + H2O (R03457, EC 4.2.1.19). Catalysed by imidazoleglycerol-phosphate dehydratase: BAbS19_I19500.
7) 3-(Imidazol-4-yl)-2-oxopropyl phosphate => L-Histidinol phosphate. L-Histidinol phosphate + 2-Oxoglutarate <=> 3-(Imidazol-4-yl)-2-oxopropyl phosphate + L-Glutamate (R03243, EC 2.6.1.9). Catalysed by histidinol-phosphate aminotransferase: BAbS19_I06160, BAbS19_I18660.
8) L-Histidinol phosphate => L-Histidinol. L-Histidinol phosphate + H2O <=> L-Histidinol + Orthophosphate (R03013, EC 3.1.3.15). Catalysed by histidinol-phosphatase: BAbS19_II00410.
9) L-Histidinol => L-Histidinal. L-Histidinol + NAD+ <=> L-Histidinal + NADH + H+ (R03012, EC 1.1.1.23). Catalysed by histidinol dehydrogenase: BAbS19_I02600.
10) L-Histidinal => L-Histidine. L-Histidinal + H2O + NAD+ <=> L-Histidine + NADH + H+ (R01163, EC 1.1.1.23). Catalysed by histidinol dehydrogenase: BAbS19_I02600.

Reaction sequence 4
1) Phosphoenolpyruvate + D-Erythrose 4-phosphate => 2-Dehydro-3-deoxy-D-arabino-heptonate 7-phosphate. Phosphoenolpyruvate + D-Erythrose 4-phosphate + H2O <=> 2-Dehydro-3-deoxy-D-arabino-heptonate 7-phosphate + Orthophosphate (R01826, EC 2.5.1.54). Catalysed by 3-deoxy-7-phosphoheptulonate synthase: BAbS19_I09570.
2) 2-Dehydro-3-deoxy-D-arabino-heptonate 7-phosphate => 3-Dehydroquinate. 2-Dehydro-3-deoxy-D-arabino-heptonate 7-phosphate <=> 3-Dehydroquinate + Orthophosphate (R03083, EC 4.2.3.4). Catalysed by 3-dehydroquinate synthase: BAbS19_I19000.
3) 3-Dehydroquinate => 3-Dehydroshikimate. 3-Dehydroquinate <=> 3-Dehydroshikimate + H2O (R03084, EC 4.2.1.10). Catalysed by 3-dehydroquinate dehydratase II: BAbS19_I08660.
4) 3-Dehydroshikimate => Shikimate. Shikimate + NADP+ <=> 3-Dehydroshikimate + NADPH + H+ (R02413, EC 1.1.1.25). Catalysed by shikimate dehydrogenase: BAbS19_I19380.
5) Shikimate => Shikimate 3-phosphate. ATP + Shikimate <=> ADP + Shikimate 3-phosphate (R02412, EC 2.7.1.71). Catalysed by shikimate kinase: BAbS19_I19010.
6) Shikimate 3-phosphate => 5-O-(1-Carboxyvinyl)-3-phosphoshikimate. Phosphoenolpyruvate + Shikimate 3-phosphate <=> Orthophosphate + 5-O-(1-Carboxyvinyl)-3-phosphoshikimate (R03460, EC 2.5.1.19). Catalysed by 3-phosphoshikimate 1-carboxyvinyltransferase: BAbS19_I00220.
7) 5-O-(1-Carboxyvinyl)-3-phosphoshikimate => Chorismate. 5-O-(1-Carboxyvinyl)-3-phosphoshikimate <=> Chorismate + Orthophosphate (R01714, EC 4.2.3.5). Catalysed by chorismate synthase: BAbS19_I04190.

Reaction sequence 5
1) Chorismate => Anthranilate. Chorismate + Ammonia <=> Anthranilate + Pyruvate + H2O (R00985, EC 4.1.3.27). Catalysed by anthranilate synthase: BAbS19_I14830. Alternatively: Chorismate + L-Glutamine <=> Anthranilate + Pyruvate + L-Glutamate (R00986, EC 4.1.3.27). Catalysed by anthranilate synthase: BAbS19_I14830.
2) Anthranilate => N-(5-Phospho-D-ribosyl)anthranilate. N-(5-Phospho-D-ribosyl)anthranilate + Diphosphate <=> Anthranilate + 5-Phospho-alpha-D-ribose 1-diphosphate (R01073, EC 2.4.2.18). Catalysed by anthranilate phosphoribosyltransferase: BAbS19_I10800.
3) N-(5-Phospho-D-ribosyl)anthranilate <=> 1-(2-Carboxyphenylamino)-1-deoxy-D-ribulose 5-phosphate (R03509, EC 5.3.1.24). Catalysed by phosphoribosylanthranilate isomerase: BAbS19_I19760.
4) 1-(2-Carboxyphenylamino)-1-deoxy-D-ribulose 5-phosphate => Indoleglycerol phosphate. 1-(2-Carboxyphenylamino)-1-deoxy-D-ribulose 5-phosphate <=> Indoleglycerol phosphate + CO2 + H2O (R03508, EC 4.1.1.48). Catalysed by indole-3-glycerol phosphate synthase: BAbS19_I10810.
5) Indoleglycerol phosphate => L-Tryptophan. L-Serine + Indoleglycerol phosphate <=> L-Tryptophan + D-Glyceraldehyde 3-phosphate + H2O (R02722, EC 4.2.1.20). Catalysed by tryptophan synthase alpha chain: BAbS19_I19730; tryptophan synthase beta chain: BAbS19_I19750.

Reaction sequence 6
1) Glycerone phosphate <=> D-Glyceraldehyde 3-phosphate. D-Glyceraldehyde 3-phosphate <=> Glycerone phosphate (R01015, EC 5.3.1.1). Catalysed by triosephosphate isomerase (TIM): BAbS19_I10780.
2) D-Glyceraldehyde 3-phosphate <=> 3-Phospho-D-glyceroyl phosphate. D-Glyceraldehyde 3-phosphate + Orthophosphate + NAD+ <=> 3-Phospho-D-glyceroyl phosphate + NADH + H+ (R01061, EC 1.2.1.12). Catalysed by glyceraldehyde 3-phosphate dehydrogenase (phosphorylating): BAbS19_I16260.
3) 3-Phospho-D-glyceroyl phosphate <=> 3-Phospho-D-glycerate. ATP + 3-Phospho-D-glycerate <=> ADP + 3-Phospho-D-glyceroyl phosphate (R01512, EC 2.7.2.3). Catalysed by phosphoglycerate kinase: BAbS19_I16270.
4) 3-Phospho-D-glycerate <=> 2-Phospho-D-glycerate. 2-Phospho-D-glycerate <=> 3-Phospho-D-glycerate (R01518, EC 5.4.2.11). Catalysed by 2,3-bisphosphoglycerate-dependent phosphoglycerate mutase: BAbS19_II09390.
5) 2-Phospho-D-glycerate <=> Phosphoenolpyruvate. 2-Phospho-D-glycerate <=> Phosphoenolpyruvate + H2O (R00658, EC 4.2.1.11). Catalysed by enolase 1/2/3: BAbS19_I10730.
6) Phosphoenolpyruvate => Pyruvate. ATP + Pyruvate <=> ADP + Phosphoenolpyruvate (R00200, EC 2.7.1.40). Catalysed by pyruvate kinase: BAbS19_I16460.

Reaction sequence 7
1) L-Aspartate => 4-Phospho-L-aspartate. Reaction R00480 (BAbS19_I17540), as in step 1 of reaction sequence 2.
2) 4-Phospho-L-aspartate => L-Aspartate 4-semialdehyde. Reaction R02291 (BAbS19_II03300), as in step 2 of reaction sequence 2.
3) L-Aspartate 4-semialdehyde => L-Homoserine. L-Homoserine + NAD+ <=> L-Aspartate 4-semialdehyde + NADH + H+ (R01773, EC 1.1.1.3). Catalysed by homoserine dehydrogenase: BAbS19_I12070. Alternatively: L-Homoserine + NADP+ <=> L-Aspartate 4-semialdehyde + NADPH + H+ (R01775, EC 1.1.1.3). Catalysed by homoserine dehydrogenase: BAbS19_I12070.
4) L-Homoserine => O-Phospho-L-homoserine. ATP + L-Homoserine <=> ADP + O-Phospho-L-homoserine (R01771, EC 2.7.1.39). Catalysed by homoserine kinase type II: BAbS19_I04650.
5) O-Phospho-L-homoserine => L-Threonine. O-Phospho-L-homoserine + H2O <=> L-Threonine + Orthophosphate (R01466, EC 4.2.3.1). Catalysed by threonine synthase: BAbS19_I04730.

Reaction sequence 8
1) L-Glutamate => N-Acetyl-L-glutamate. Acetyl-CoA + L-Glutamate <=> CoA + N-Acetyl-L-glutamate (R00259, EC 2.3.1.1). Catalysed by glutamate N-acetyltransferase / amino-acid N-acetyltransferase: BAbS19_I18210.
2) N-Acetyl-L-glutamate => N-Acetyl-L-glutamate 5-phosphate. ATP + N-Acetyl-L-glutamate <=> ADP + N-Acetyl-L-glutamate 5-phosphate (R02649, EC 2.7.2.8). Catalysed by acetylglutamate kinase: BAbS19_II09140.
3) N-Acetyl-L-glutamate 5-phosphate => N-Acetyl-L-glutamate 5-semialdehyde. N-Acetyl-L-glutamate 5-semialdehyde + Orthophosphate + NADP+ <=> N-Acetyl-L-glutamate 5-phosphate + NADPH + H+ (R03443, EC 1.2.1.38). Catalysed by N-acetyl-gamma-glutamyl-phosphate reductase: BAbS19_I07560.
4) N-Acetyl-L-glutamate 5-semialdehyde => N-Acetylornithine. N-Acetylornithine + 2-Oxoglutarate <=> N-Acetyl-L-glutamate 5-semialdehyde + L-Glutamate (R02283, EC 2.6.1.11). Catalysed by acetylornithine/N-succinyldiaminopimelate aminotransferase: BAbS19_I03010.
5) N-Acetylornithine => L-Ornithine. N-Acetylornithine + L-Glutamate <=> L-Ornithine + N-Acetyl-L-glutamate (R02282, EC 2.3.1.35). Catalysed by glutamate N-acetyltransferase / amino-acid N-acetyltransferase: BAbS19_I18210.

Reaction sequence 9
1) 3-Phospho-D-glycerate <=> 3-Phosphonooxypyruvate. 3-Phospho-D-glycerate + NAD+ <=> 3-Phosphonooxypyruvate + NADH + H+ (R01513, EC 1.1.1.95). Catalysed by D-3-phosphoglycerate dehydrogenase / 2-oxoglutarate reductase: BAbS19_I15880, BAbS19_II07270.
2) 3-Phosphonooxypyruvate <=> O-Phospho-L-serine. O-Phospho-L-serine + 2-Oxoglutarate <=> 3-Phosphonooxypyruvate + L-Glutamate (R04173, EC 2.6.1.52). Catalysed by phosphoserine aminotransferase: BAbS19_I15890.
3) O-Phospho-L-serine => L-Serine. O-Phospho-L-serine + H2O <=> L-Serine + Orthophosphate (R00582, EC 3.1.3.3). Catalysed by phosphoserine phosphatase: BAbS19_I13180.

Reaction sequence 10
1) Oxaloacetate + Acetyl-CoA => Citrate. Citrate + CoA <=> Acetyl-CoA + H2O + Oxaloacetate (R00351, EC 2.3.3.1). Catalysed by citrate synthase: BAbS19_I10880.
2) Citrate => Isocitrate. Citrate <=> cis-Aconitate + H2O (R01325, EC 4.2.1.3). Catalysed by aconitate hydratase A / 2-methylisocitrate dehydratase: BAbS19_I00850. Then: Isocitrate <=> cis-Aconitate + H2O (R01900, EC 4.2.1.3). Catalysed by aconitate hydratase A / 2-methylisocitrate dehydratase: BAbS19_I00850. Alternatively: Citrate <=> Isocitrate (R01324, EC 4.2.1.3). Catalysed by aconitate hydratase A / 2-methylisocitrate dehydratase: BAbS19_I00850.
3) Isocitrate => 2-Oxoglutarate. Isocitrate + NADP+ <=> Oxalosuccinate + NADPH + H+ (R01899, EC 1.1.1.42). Catalysed by isocitrate dehydrogenase: BAbS19_I11370. Then: Oxalosuccinate <=> 2-Oxoglutarate + CO2 (R00268, EC 1.1.1.42). Catalysed by isocitrate dehydrogenase: BAbS19_I11370. Alternatively: Isocitrate + NADP+ <=> 2-Oxoglutarate + CO2 + NADPH + H+ (R00267, EC 1.1.1.42). Catalysed by isocitrate dehydrogenase: BAbS19_I11370.

Reaction sequence 11 (genes listed for only part of it)
1) D-Fructose 6-phosphate + D-Glyceraldehyde 3-phosphate <=> D-Erythrose 4-phosphate + D-Xylulose 5-phosphate (R01067, EC 2.2.1.1). Catalysed by transketolase: BAbS19_I16250.
2) D-Erythrose 4-phosphate + D-Fructose 6-phosphate <=> Sedoheptulose 7-phosphate + D-Glyceraldehyde 3-phosphate. Reaction R08575. No gene is listed for this step.
3) Sedoheptulose 7-phosphate + D-Glyceraldehyde 3-phosphate <=> D-Ribose 5-phosphate + D-Xylulose 5-phosphate (R01641, EC 2.2.1.1). Catalysed by transketolase: BAbS19_I16250.
4) D-Xylulose 5-phosphate <=> D-Ribulose 5-phosphate. D-Ribulose 5-phosphate <=> D-Xylulose 5-phosphate (R01529, EC 5.1.3.1). Catalysed by ribulose-phosphate 3-epimerase: BAbS19_I08100.
5) D-Ribulose 5-phosphate <=> D-Ribose 5-phosphate. Reaction R01056. No gene is listed for this step.

Reaction sequence 12
1) L-Glutamate => L-Glutamyl 5-phosphate. ATP + L-Glutamate <=> ADP + L-Glutamyl 5-phosphate (R00239, EC 2.7.2.11). Catalysed by glutamate 5-kinase: BAbS19_I17320.
2) L-Glutamyl 5-phosphate => L-Glutamate 5-semialdehyde. L-Glutamate 5-semialdehyde + Orthophosphate + NADP+ <=> L-Glutamyl 5-phosphate + NADPH + H+ (R03313, EC 1.2.1.41). Catalysed by glutamate-5-semialdehyde dehydrogenase: BAbS19_I17310.
3) L-Glutamate 5-semialdehyde => (S)-1-Pyrroline-5-carboxylate. L-Glutamate 5-semialdehyde <=> (S)-1-Pyrroline-5-carboxylate + H2O (R03314). Non-enzymatic.
4) (S)-1-Pyrroline-5-carboxylate => L-Proline. L-Proline + NADP+ <=> (S)-1-Pyrroline-5-carboxylate + NADPH + H+ (R01251, EC 1.5.1.2). Catalysed by pyrroline-5-carboxylate reductase: BAbS19_II04310.

Reaction sequence 13
1) Carbamoyl phosphate + L-Ornithine => L-Citrulline. Carbamoyl phosphate + L-Ornithine <=> Orthophosphate + L-Citrulline (R01398, EC 2.1.3.3). Catalysed by ornithine carbamoyltransferase: BAbS19_I03020.
2) L-Citrulline + L-Aspartate => N-(L-Arginino)succinate. ATP + L-Citrulline + L-Aspartate <=> AMP + Diphosphate + N-(L-Arginino)succinate (R01954, EC 6.3.4.5). Catalysed by argininosuccinate synthase: BAbS19_I00670.
3) N-(L-Arginino)succinate => L-Arginine + Fumarate. N-(L-Arginino)succinate <=> Fumarate + L-Arginine (R01086, EC 4.3.2.1). Catalysed by argininosuccinate lyase: BAbS19_I18600.

Reaction sequence 14
1) L-Serine => O-Acetyl-L-serine. L-Serine + Acetyl-CoA <=> O-Acetyl-L-serine + CoA (R00586, EC 2.3.1.30). Catalysed by serine O-acetyltransferase: BAbS19_I11940.
2) O-Acetyl-L-serine + Hydrogen sulfide => L-Cysteine. O-Acetyl-L-serine + Hydrogen sulfide <=> L-Cysteine + Acetate (R00897, EC 2.5.1.47). Catalysed by cysteine synthase: BAbS19_I09950, BAbS19_I18470.

Reaction sequence 15 (genes listed for only part of it)
1) L-Aspartate => 4-Phospho-L-aspartate. Reaction R00480 (BAbS19_I17540), as in step 1 of reaction sequence 2.
2) 4-Phospho-L-aspartate => L-Aspartate 4-semialdehyde. Reaction R02291 (BAbS19_II03300), as in step 2 of reaction sequence 2.
3) L-Aspartate 4-semialdehyde => L-Homoserine. Reaction R01773 (BAbS19_I12070), as in step 3 of reaction sequence 7. Alternatively: Reaction R01775 (BAbS19_I12070), as in step 3 of reaction sequence 7.
4) L-Homoserine => O-Succinyl-L-homoserine. Succinyl-CoA + L-Homoserine <=> CoA + O-Succinyl-L-homoserine (R01777, EC 2.3.1.46). Catalysed by homoserine O-succinyltransferase/O-acetyltransferase: BAbS19_II06980.
5) O-Succinyl-L-homoserine => L-Cystathionine. Reaction R03260. No gene is listed for this step.
6) From the product of step 3: L-Homoserine => O-Phospho-L-homoserine. Reaction R01771 (BAbS19_I04650), as in step 4 of reaction sequence 7.
7) O-Phospho-L-homoserine => L-Cystathionine. Reaction R13363. No gene is listed for this step.
8) L-Cystathionine => L-Homocysteine. L-Cystathionine + H2O <=> L-Homocysteine + Ammonia + Pyruvate (R01286, EC 4.4.1.13). Catalysed by cysteine-S-conjugate beta-lyase: BAbS19_I07110.
9) L-Homocysteine => L-Methionine. 5-Methyltetrahydrofolate + L-Homocysteine <=> Tetrahydrofolate + L-Methionine (R00946, EC 2.1.1.13). Catalysed by 5-methyltetrahydrofolate--homocysteine methyltransferase: BAbS19_I01790.

Reaction sequence 16
1) Chorismate <=> Prephenate (R01715, EC 5.4.99.5). Catalysed by chorismate mutase: BAbS19_I17140.
2) Prephenate => Phenylpyruvate. Prephenate <=> Phenylpyruvate + H2O + CO2 (R01373, EC 4.2.1.51). Catalysed by prephenate dehydratase: BAbS19_I00330.
3) Phenylpyruvate => L-Phenylalanine. L-Phenylalanine + 2-Oxoglutarate <=> Phenylpyruvate + L-Glutamate (R00694, EC 2.6.1.1, 2.6.1.9). Catalysed by aspartate aminotransferase: BAbS19_I14120; histidinol-phosphate aminotransferase: BAbS19_I06160, BAbS19_I18660.

Reaction sequence 17 (genes listed for only part of it)
1) Pyruvate => (R)-2-Methylmalate. Reaction R07399. No gene is listed for this step.
2) (R)-2-Methylmalate => 2-Methylmaleate. (R)-2-Methylmalate <=> 2-Methylmaleate + H2O (R03896, EC 4.2.1.35). Catalysed by 3-isopropylmalate/(R)-2-methylmalate dehydratase large subunit: BAbS19_I17870; 3-isopropylmalate/(R)-2-methylmalate dehydratase small subunit: BAbS19_II03340.
3) 2-Methylmaleate => D-erythro-3-Methylmalate. 2-Methylmaleate + H2O <=> D-erythro-3-Methylmalate (R03898, EC 4.2.1.35). Catalysed by 3-isopropylmalate/(R)-2-methylmalate dehydratase large subunit: BAbS19_I17870; 3-isopropylmalate/(R)-2-methylmalate dehydratase small subunit: BAbS19_II03340.
4) D-erythro-3-Methylmalate => 2-Oxobutanoate. 2-Oxobutanoate + CO2 + NADH + H+ <=> D-erythro-3-Methylmalate + NAD+ (R00994, EC 1.1.1.85). Catalysed by 3-isopropylmalate dehydrogenase: BAbS19_II03270.

Further reactions
L-Threonine => 2-Oxobutanoate. L-Threonine <=> 2-Oxobutanoate + Ammonia (R00996, EC 4.3.1.19). Catalysed by threonine dehydratase: BAbS19_I09930.
L-Methionine => S-Adenosyl-L-methionine. Orthophosphate + Diphosphate + S-Adenosyl-L-methionine <=> ATP + L-Methionine + H2O (R00177, EC 2.5.1.6). Catalysed by S-adenosylmethionine synthetase: BAbS19_I20210.
S-Adenosyl-L-homocysteine => S-Ribosyl-L-homocysteine. S-Adenosyl-L-homocysteine + H2O <=> S-Ribosyl-L-homocysteine + Adenine (R00194, EC 3.2.2.9). Catalysed by adenosylhomocysteine nucleosidase: BAbS19_II07800.
L-Arginine => L-Ornithine + Urea. L-Arginine + H2O <=> L-Ornithine + Urea (R00551, EC 3.5.3.1). Catalysed by arginase: BAbS19_II03190.
D-Fructose 1,6-bisphosphate <=> D-Glyceraldehyde 3-phosphate. D-Fructose 1,6-bisphosphate <=> Glycerone phosphate + D-Glyceraldehyde 3-phosphate (R01068, EC 4.1.2.13). Catalysed by fructose-bisphosphate aldolase, class II: BAbS19_II03430.
Prephenate => 3-(4-Hydroxyphenyl)pyruvate. Prephenate + NAD+ <=> 3-(4-Hydroxyphenyl)pyruvate + CO2 + NADH + H+ (R01728, EC 1.3.1.12). Catalysed by cyclohexadieny/prephenate dehydrogenase: BAbS19_I18670.
3-(4-Hydroxyphenyl)pyruvate => L-Tyrosine. L-Tyrosine + 2-Oxoglutarate <=> 3-(4-Hydroxyphenyl)pyruvate + L-Glutamate (R00734, EC 2.6.1.1, 2.6.1.9). Catalysed by aspartate aminotransferase: BAbS19_I14120; histidinol-phosphate aminotransferase: BAbS19_I06160, BAbS19_I18660.
L-Arogenate => L-Tyrosine. L-Arogenate + NAD+ <=> L-Tyrosine + CO2 + NADH + H+ (R00732, EC 1.3.1.43). Catalysed by cyclohexadieny/prephenate dehydrogenase: BAbS19_I18670.
L-Arogenate => L-Phenylalanine. L-Arogenate <=> L-Phenylalanine + H2O + CO2 (R00691, EC 4.2.1.51). Catalysed by prephenate dehydratase: BAbS19_I00330.
D-Ribose 5-phosphate => 5-Phospho-alpha-D-ribose 1-diphosphate. ATP + D-Ribose 5-phosphate <=> AMP + 5-Phospho-alpha-D-ribose 1-diphosphate (R01049, EC 2.7.6.1). Catalysed by ribose-phosphate pyrophosphokinase: BAbS19_I14480.
Pyruvate => Oxaloacetate. ATP + Pyruvate + HCO3- <=> ADP + Orthophosphate + Oxaloacetate (R00344, EC 6.4.1.1). Catalysed by pyruvate carboxylase: BAbS19_I16740.
3-Methyl-2-oxobutanoic acid => alpha-Isopropylmalate. alpha-Isopropylmalate + CoA <=> Acetyl-CoA + 3-Methyl-2-oxobutanoic acid + H2O (R01213, EC 2.3.3.13). Catalysed by 2-isopropylmalate synthase: BAbS19_I06540, BAbS19_I14800.
alpha-Isopropylmalate => (2R,3S)-3-Isopropylmalate. (2R,3S)-3-Isopropylmalate <=> alpha-Isopropylmalate (R10170, EC 4.2.1.33). Catalysed by 3-isopropylmalate/(R)-2-methylmalate dehydratase large subunit: BAbS19_I17870; 3-isopropylmalate/(R)-2-methylmalate dehydratase small subunit: BAbS19_II03340.
(2R,3S)-3-Isopropylmalate => 4-Methyl-2-oxopentanoate. (2R,3S)-3-Isopropylmalate + NAD+ <=> 4-Methyl-2-oxopentanoate + CO2 + NADH + H+ (R10052, EC 1.1.1.85). Catalysed by 3-isopropylmalate dehydrogenase: BAbS19_II03270.
L-Aspartate <=> Oxaloacetate. L-Aspartate + 2-Oxoglutarate <=> Oxaloacetate + L-Glutamate (R00355, EC 2.6.1.1). Catalysed by aspartate aminotransferase: BAbS19_I14120.
L-Glutamate => L-Glutamine. ATP + L-Glutamate + Ammonia <=> ADP + Orthophosphate + L-Glutamine (R00253, EC 6.3.1.2). Catalysed by glutamine synthetase: BAbS19_I09480, BAbS19_II04450, BAbS19_II04780.
L-Glutamine => L-Glutamate. 2 L-Glutamate + NADP+ <=> L-Glutamine + 2-Oxoglutarate + NADPH + H+ (R00114, EC 1.4.1.13). Catalysed by glutamate synthase (NADPH) large chain: BAbS19_II00470; glutamate synthase (NADPH) small chain: BAbS19_II00480.
L-Threonine <=> Glycine. L-Threonine <=> Glycine + Acetaldehyde (R00751, EC 4.1.2.48). Catalysed by threonine aldolase: BAbS19_II00460.
Glycine <=> L-Serine. 5,10-Methylenetetrahydrofolate + Glycine + H2O <=> Tetrahydrofolate + L-Serine (R00945, EC 2.1.2.1). Catalysed by glycine hydroxymethyltransferase: BAbS19_I07360.
L-Serine => Pyruvate. L-Serine <=> Pyruvate + Ammonia (R00220, EC 4.3.1.17, 4.3.1.19). Catalysed by L-serine dehydratase: BAbS19_I11140; threonine dehydratase: BAbS19_I09930.
L-Ornithine => L-Proline. L-Ornithine <=> L-Proline + Ammonia (R00671, EC 4.3.1.12). Catalysed by ornithine cyclodeaminase: BAbS19_II03200.
(S)-1-Pyrroline-5-carboxylate => L-Proline. L-Proline + NAD+ <=> (S)-1-Pyrroline-5-carboxylate + NADH + H+ (R01248, EC 1.5.1.2). Catalysed by pyrroline-5-carboxylate reductase: BAbS19_II04310.
O-Phospho-L-serine => L-Cysteine. O-Phospho-L-serine + Hydrogen sulfide <=> L-Cysteine + Orthophosphate (R07274, EC 2.5.1.47). Catalysed by cysteine synthase: BAbS19_I09950, BAbS19_I18470.
L-Histidinol => L-Histidine. L-Histidinol + 2 NAD+ + H2O <=> L-Histidine + 2 NADH + 2 H+ (R01158, EC 1.1.1.23). Catalysed by histidinol dehydrogenase: BAbS19_I02600.
L-Leucine <=> 4-Methyl-2-oxopentanoate. L-Leucine + 2-Oxoglutarate <=> 4-Methyl-2-oxopentanoate + L-Glutamate (R01090, EC 2.6.1.42). Catalysed by branched-chain amino acid aminotransferase: BAbS19_II05380.

This pathway is Biosynthesis of amino acids - Brucella abortus S19.
KEGG pathway bmc01230
Class: Pathway map

Modules complete in this genome
Valine/isoleucine biosynthesis, pyruvate => valine / 2-oxobutanoate => isoleucine (M00019)
Serine biosynthesis, glycerate-3P => serine (M00020)
Cysteine biosynthesis, serine => cysteine (M00021)
Shikimate pathway, phosphoenolpyruvate + erythrose-4P => chorismate (M00022)
Tryptophan biosynthesis, chorismate => tryptophan (M00023)
Histidine biosynthesis, PRPP => histidine (M00026)
Ornithine biosynthesis, glutamate => ornithine (M00028)
Citrate cycle, first carbon oxidation, oxaloacetate => 2-oxoglutarate (M00010)
Glycolysis, core module involving three-carbon compounds (M00002)
PRPP biosynthesis, ribose-5P => PRPP (M00005)
Pentose phosphate pathway, non-oxidative phase, fructose-6P => ribose-5P (M00007)
Proline biosynthesis, glutamate => proline (M00015)
Lysine biosynthesis, succinyl-DAP pathway, aspartate => lysine (M00016)
Threonine biosynthesis, aspartate => homoserine => threonine (M00018)
Isoleucine biosynthesis, threonine => 2-oxobutanoate => isoleucine (M00570)
Leucine biosynthesis, 2-oxoisovalerate => 2-oxoisocaproate (M00432)
Arginine biosynthesis, ornithine => arginine (M00844)
